AGORA2 Akkermansia muciniphila ATCC BAA 835: Transport, periplasmatic
Organism: Akkermansia muciniphila ATCC BAA 835
221 reactions.

1. (S)-propane-1,2-diol diffusion extracellular to periplasm (12PPD_Stex)
   (S)-propane-1,2-diol [extracellular space] ⇌ (S)-propane-1,2-diol [periplasm]

2. S-Propane-1,2-diol facilitated transport, periplasmatic (12PPDtpp)
   (S)-propane-1,2-diol [periplasm] ⇌ (S)-propane-1,2-diol [cytosol]

3. meso-2,6-Diaminoheptanedioate diffusion extracellular to periplasm (26DAP_Mtex)
   meso-2,6-Diaminoheptanedioate [extracellular space] ⇌ meso-2,6-Diaminoheptanedioate [periplasm]

4. meso-2,6-Diaminoheptanedioate transport via proton symport, reversible, periplasmatic (26DAPt2rpp)
   meso-2,6-Diaminoheptanedioate [periplasm] + H+ [periplasm] ⇌ meso-2,6-Diaminoheptanedioate [cytosol] + H+ [cytosol]

5. 4-Aminobutanoate diffusion extracellular to periplasm (4ABUTtex)
   4-Aminobutanoate [extracellular space] ⇌ 4-Aminobutanoate [periplasm]

6. 4-aminobutyrate/glutamate antiport, periplasmatic (GLUABUTt7pp)
   4-Aminobutanoate [cytosol] + L-glutamate [periplasm] ⇌ 4-Aminobutanoate [periplasm] + L-glutamate [cytosol]

7. 4-Aminobenzoate diffusion extracellular to periplasm (4ABZtex)
   4-Aminobenzoate [extracellular space] ⇌ 4-Aminobenzoate [periplasm]

8. 4-aminobenzoic acid transport via proton symport, periplasmatic (4ABZt2pp)
   4-Aminobenzoate [periplasm] + H+ [periplasm] → 4-Aminobenzoate [cytosol] + H+ [cytosol]

9. 5-Methyltetrahydrofolate diffusion extracellular to periplasm (5MTHFtex)
   5-Methyltetrahydrofolate [extracellular space] ⇌ 5-Methyltetrahydrofolate [periplasm]

10. 7-Aminoclonazepam diffusion extracellular to periplasm (7A_CZPtex)
   7-Aminoclonazepam [extracellular space] ⇌ 7-Aminoclonazepam [periplasm]

11. 7-Aminoclonazepam transport, reversible, hypothetical reaction, periplasmatic (t7ACZPpp)
   7-Aminoclonazepam [periplasm] ⇌ 7-Aminoclonazepam [cytosol]

12. acetaldehyde diffusion extracellular to periplasm (ACALDtex)
   Acetaldehyde [extracellular space] ⇌ Acetaldehyde [periplasm]

13. Acetaldehyde Reversible Transport, periplasmatic (ACALDtpp)
   Acetaldehyde [periplasm] ⇌ Acetaldehyde [cytosol]

14. N-acetyl-D-galactosamine diffusion extracellular to periplasm (ACGALtex)
   N-acetyl-D-galactosamine [extracellular space] ⇌ N-acetyl-D-galactosamine [periplasm]

15. N-acetylgalactosamine reversible transport via proton symport, periplasmatic (ACGALt2rpp)
   N-acetyl-D-galactosamine [periplasm] + H+ [periplasm] ⇌ N-acetyl-D-galactosamine [cytosol] + H+ [cytosol]

16. N-acetyl-D-glucosamine diffusion extracellular to periplasm (ACGAMtex)
   N-acetyl-D-glucosamine [extracellular space] ⇌ N-acetyl-D-glucosamine [periplasm]

17. N-acetylglucosamine transport via proton symport irreversible, periplasmatic (ACGAMt2pp)
   N-acetyl-D-glucosamine [periplasm] + H+ [periplasm] → N-acetyl-D-glucosamine [cytosol] + H+ [cytosol]

18. N-Acetyl-D-glucosamine transport via PEP:Pyr PTS, periplasmatic (ACGAptspp)
   N-acetyl-D-glucosamine [periplasm] + Phosphoenolpyruvate [cytosol] → N-acetyl-D-glucosamine 6-phosphate(2-) [cytosol] + Pyruvate [cytosol]

19. N-acetylneuraminate diffusion extracellular to periplasm (ACNAMtex)
   N-acetylneuraminate [extracellular space] ⇌ N-acetylneuraminate [periplasm]

20. N-acetylneuraminic acid uptake via ABC transporter, periplasmatic (ACNAMabcpp)
   N-acetylneuraminate [periplasm] + ATP [cytosol] + H2O [cytosol] → N-acetylneuraminate [cytosol] + ADP [cytosol] + H+ [cytosol] + phosphate [cytosol]

21. acetate diffusion extracellular to periplasm (ACtex)
   Acetate [extracellular space] ⇌ Acetate [periplasm]

22. acetate transporter, periplasmatic (ACtrpp)
   Acetate [periplasm] ⇌ Acetate [cytosol]

23. L-alanyl-L-aspartate diffusion extracellular to periplasm (ALAASPtex)
   L-alanyl-L-aspartate [extracellular space] ⇌ L-alanyl-L-aspartate [periplasm]

24. L-alanyl-L-aspartate transport via ABC system, periplasmatic (ALAASPabcpp)
   L-alanyl-L-aspartate [periplasm] + ATP [cytosol] + H2O [cytosol] → ADP [cytosol] + L-alanyl-L-aspartate [cytosol] + H+ [cytosol] + phosphate [cytosol]

25. L-alanyl-L-glutamine diffusion extracellular to periplasm (ALAGLNtex)
   L-alanyl-L-glutamine [extracellular space] ⇌ L-alanyl-L-glutamine [periplasm]

26. L-alanyl-L-glutamine transport via ABC system, periplasmatic (ALAGLNabcpp)
   L-alanyl-L-glutamine [periplasm] + ATP [cytosol] + H2O [cytosol] → ADP [cytosol] + L-alanyl-L-glutamine [cytosol] + H+ [cytosol] + phosphate [cytosol]

27. L-alanyl-L-glutamate diffusion extracellular to periplasm (ALAGLUtex)
   L-alanyl-L-glutamate [extracellular space] ⇌ L-alanyl-L-glutamate [periplasm]

28. L-alanyl-L-glutamate transport via ABC system, periplasmatic (ALAGLUabcpp)
   L-alanyl-L-glutamate [periplasm] + ATP [cytosol] + H2O [cytosol] → ADP [cytosol] + L-alanyl-L-glutamate [cytosol] + H+ [cytosol] + phosphate [cytosol]

29. L-alanylglycine diffusion extracellular to periplasm (ALAGLYtex)
   L-alanylglycine [extracellular space] ⇌ L-alanylglycine [periplasm]

30. L-alanylglycine transport via ABC system, periplasmatic (ALAGLYabcpp)
   L-alanylglycine [periplasm] + ATP [cytosol] + H2O [cytosol] → ADP [cytosol] + L-alanylglycine [cytosol] + H+ [cytosol] + phosphate [cytosol]

31. L-alanyl-L-histidine diffusion extracellular to periplasm (ALAHIStex)
   L-alanyl-L-histidine [extracellular space] ⇌ L-alanyl-L-histidine [periplasm]

32. L-alanyl-L-histidine transport via ABC system, periplasmatic (ALAHISabcpp)
   L-alanyl-L-histidine [periplasm] + ATP [cytosol] + H2O [cytosol] → ADP [cytosol] + L-alanyl-L-histidine [cytosol] + H+ [cytosol] + phosphate [cytosol]

33. L-alanyl-L-leucine diffusion extracellular to periplasm (ALALEUtex)
   L-alanyl-L-leucine [extracellular space] ⇌ L-alanyl-L-leucine [periplasm]

34. L-alanyl-L-leucine transport via ABC system, periplasmatic (ALALEUabcpp)
   L-alanyl-L-leucine [periplasm] + ATP [cytosol] + H2O [cytosol] → ADP [cytosol] + L-alanyl-L-leucine [cytosol] + H+ [cytosol] + phosphate [cytosol]

35. L-alanyl-L-threonine diffusion extracellular to periplasm (ALATHRtex)
   L-alanyl-L-threonine [extracellular space] ⇌ L-alanyl-L-threonine [periplasm]

36. L-alanyl-L-threonine transport via ABC system, periplasmatic (ALATHRabcpp)
   L-alanyl-L-threonine [periplasm] + ATP [cytosol] + H2O [cytosol] → ADP [cytosol] + L-alanyl-L-threonine [cytosol] + H+ [cytosol] + phosphate [cytosol]

37. 7-Amino Nitrozepam diffusion extracellular to periplasm (ANZPtex)
   7-Amino Nitrozepam [extracellular space] ⇌ 7-Amino Nitrozepam [periplasm]

38. 7-Amino Nitrozepam transport, reversible, hypothetical reaction, periplasmatic (tANZPpp)
   7-Amino Nitrozepam [periplasm] ⇌ 7-Amino Nitrozepam [cytosol]

39. Arbutin diffusion extracellular to periplasm (ARBTtex)
   Arbutin [extracellular space] ⇌ Arbutin [periplasm]

40. arbutin transport via PEP:Pyr PTS, periplasmatic (ARBTptspp)
   Arbutin [periplasm] + Phosphoenolpyruvate [cytosol] → Arbutin 6-phosphate [cytosol] + Pyruvate [cytosol]

41. L-asparagine diffusion extracellular to periplasm (ASN_Ltex)
   L-asparagine [extracellular space] ⇌ L-asparagine [periplasm]

42. L-asparagine reversible transport via proton symport, periplasmatic (ASNt2rpp)
   L-asparagine [periplasm] + H+ [periplasm] ⇌ L-asparagine [cytosol] + H+ [cytosol]

43. Benzamide transport via proton symport, periplasm (BZAMt2rpp)
   Benzamide [periplasm] + H+ [periplasm] ⇌ Benzamide [cytosol] + H+ [cytosol]

44. beta-glucuronidase reaction product export Benzoate, periplasmatic (BZtepp)
   benzoate [cytosol] → benzoate [periplasm]

45. benzoate diffusion extracellular to periplasm (BZtex)
   benzoate [extracellular space] ⇌ benzoate [periplasm]

46. calcium(2+) diffusion extracellular to periplasm (CA2tex), EC 3.6.3.8
   calcium(2+) [extracellular space] ⇌ calcium(2+) [periplasm]

47. Calcium transport via proton antiport, irreversible, periplasmatic (CAt4ipp)
   calcium(2+) [periplasm] + H+ [cytosol] → calcium(2+) [cytosol] + H+ [periplasm]

48. cadmium transport out via ABC system, periplasmatic (CD2abc1pp)
   ATP [cytosol] + Cadmium [cytosol] + H2O [cytosol] → ADP [cytosol] + Cadmium [periplasm] + H+ [cytosol] + phosphate [cytosol]

49. Cadmium diffusion extracellular to periplasm (CD2tex)
   Cadmium [extracellular space] ⇌ Cadmium [periplasm]

50. L-cysteinylglycine diffusion extracellular to periplasm (CGLYtex)
   L-cysteinylglycine [extracellular space] ⇌ L-cysteinylglycine [periplasm]

51. L-cysteinylglycine transport via ABC system, periplasmatic (CGLYabcpp)
   ATP [cytosol] + L-cysteinylglycine [periplasm] + H2O [cytosol] → ADP [cytosol] + L-cysteinylglycine [cytosol] + H+ [cytosol] + phosphate [cytosol]

52. Chloramphenicol diffusion extracellular to periplasm (CHLPHNCLtex)
   Chloramphenicol [extracellular space] ⇌ Chloramphenicol [periplasm]

53. Chloramphenicol transport, reversible, hypothetical reaction, periplasmatic (tCAPpp)
   Chloramphenicol [periplasm] ⇌ Chloramphenicol [cytosol]

54. Chloride diffusion extracellular to periplasm (CLtex)
   Chloride [extracellular space] ⇌ Chloride [periplasm]

55. Major Facilitator(MFS) TCDB:2.A.1.14.6, periplasmatic (r2137pp)
   Chloride [periplasm] ⇌ Chloride [cytosol]

56. carbon dioxide diffusion extracellular to periplasm (CO2tex)
   CO2 [extracellular space] ⇌ CO2 [periplasm]

57. CO2 Transporter via Diffusion, periplasmatic (CO2tpp)
   CO2 [periplasm] ⇌ CO2 [cytosol]

58. Co2+ diffusion extracellular to periplasm (COBALT2tex)
   Co2+ [extracellular space] ⇌ Co2+ [periplasm]

59. cobalt transport in/out via permease (no H+), periplasmatic (COBALTt5pp)
   Co2+ [cytosol] ⇌ Co2+ [periplasm]

60. Core 2 diffusion extracellular to periplasm (CORE2tex)
   Core 2 [extracellular space] ⇌ Core 2 [periplasm]

61. Core 3 diffusion extracellular to periplasm (CORE3tex)
   Core 3 [extracellular space] ⇌ Core 3 [periplasm]

62. Core 4 diffusion extracellular to periplasm (CORE4tex)
   Core 4 [extracellular space] ⇌ Core 4 [periplasm]

63. Core 5 diffusion extracellular to periplasm (CORE5tex)
   Core 5 [extracellular space] ⇌ Core 5 [periplasm]

64. Core 6 diffusion extracellular to periplasm (CORE6tex)
   Core 6 [extracellular space] ⇌ Core 6 [periplasm]

65. Core 7 diffusion extracellular to periplasm (CORE7tex)
   Core 7 [extracellular space] ⇌ Core 7 [periplasm]

66. Core 8 diffusion extracellular to periplasm (CORE8tex)
   Core 8 [extracellular space] ⇌ Core 8 [periplasm]

67. Cu2+ diffusion extracellular to periplasm (CU2tex)
   Cu2+ [extracellular space] ⇌ Cu2+ [periplasm]

68. Copper transport via ABC system, periplasmatic (Cuabcpp)
   ATP [cytosol] + Cu2+ [periplasm] + H2O [cytosol] → ADP [cytosol] + Cu2+ [cytosol] + H+ [cytosol] + phosphate [cytosol]

69. Copper export via ATPase, periplasmatic (Cut1pp)
   ATP [cytosol] + Cu2+ [cytosol] + H2O [cytosol] → ADP [cytosol] + Cu2+ [periplasm] + H+ [cytosol] + phosphate [cytosol]

70. Clonazepam diffusion extracellular to periplasm (CZPtex)
   Clonazepam [extracellular space] ⇌ Clonazepam [periplasm]

71. Clonazepam transport, reversible, hypothetical reaction, periplasmatic (tCZPpp)
   Clonazepam [periplasm] ⇌ Clonazepam [cytosol]

72. disialyl-T antigen diffusion extracellular to periplasm (DST_ANTIGENtex)
   disialyl-T antigen [extracellular space] ⇌ disialyl-T antigen [periplasm]

73. ethanol diffusion extracellular to periplasm (ETOHtex)
   Ethanol [extracellular space] ⇌ Ethanol [periplasm]

74. ethanol reversible transport via proton symport, periplasmatic (ETOHt2rpp)
   Ethanol [periplasm] + H+ [periplasm] ⇌ Ethanol [cytosol] + H+ [cytosol]

75. F1alpha diffusion extracellular to periplasm (F1Atex)
   F1alpha [extracellular space] ⇌ F1alpha [periplasm]

76. Fe2+ diffusion extracellular to periplasm (FE2tex)
   Fe2+ [extracellular space] ⇌ Fe2+ [periplasm]

77. iron (II) transport via ABC system, periplasmatic (FE2abcpp)
   ATP [cytosol] + Fe2+ [periplasm] + H2O [cytosol] → ADP [cytosol] + Fe2+ [cytosol] + H+ [cytosol] + phosphate [cytosol]

78. Fe3+ diffusion extracellular to periplasm (FE3tex)
   Fe3+ [extracellular space] ⇌ Fe3+ [periplasm]

79. iron (III) transport via ABC system, periplasmatic (FE3abcpp), EC 3.6.3.30
   ATP [cytosol] + Fe3+ [periplasm] + H2O [cytosol] → ADP [cytosol] + Fe3+ [cytosol] + H+ [cytosol] + phosphate [cytosol]

80. Ferrichrome diffusion extracellular to periplasm (FECRMtex)
   Ferrichrome [extracellular space] ⇌ Ferrichrome [periplasm]

81. Ferrichrome transport via ABC module, periplasmatic (FECRMabcpp), EC 3.6.3.34
   ATP [cytosol] + Ferrichrome [periplasm] + H2O [cytosol] → ADP [cytosol] + Ferrichrome [cytosol] + H+ [cytosol] + phosphate [cytosol]

82. Folate secretion, periplasmatic (FOLtepp)
   Folate [cytosol] → Folate [periplasm]

83. Folate diffusion extracellular to periplasm (FOLtex)
   Folate [extracellular space] ⇌ Folate [periplasm]

84. Formate diffusion extracellular to periplasm (FORtex)
   Formate [extracellular space] ⇌ Formate [periplasm]

85. formate transport via diffusion, periplasmatic (FORtpp)
   Formate [periplasm] ⇌ Formate [cytosol]

86. D-Fructose diffusion extracellular to periplasm (FRUtex)
   D-Fructose [extracellular space] ⇌ D-Fructose [periplasm]

87. D-fructose transport via PEP:Pyr PTS, periplasmatic (FRUptspp)
   D-Fructose [periplasm] + Phosphoenolpyruvate [cytosol] → D-Fructose 1-phosphate [cytosol] + Pyruvate [cytosol]

88. L-fucose diffusion extracellular to periplasm (FUC_Ltex)
   L-fucose [extracellular space] ⇌ L-fucose [periplasm]

89. L-fucose transport via proton symport (2 per proton), periplasmatic (FUCt2_1pp)
   2 L-fucose [periplasm] + H+ [periplasm] ⇌ 2 L-fucose [cytosol] + H+ [cytosol]

90. galactitol diffusion extracellular to periplasm (GALTtex)
   galactitol [extracellular space] ⇌ galactitol [periplasm]

91. Galactitol transport via PEP:Pyr PTS, periplasmatic (GALTptspp)
   galactitol [periplasm] + Phosphoenolpyruvate [cytosol] → Galactitol 1-phosphate [cytosol] + Pyruvate [cytosol]

92. D-Galactose diffusion extracellular to periplasm (GALtex)
   D-Galactose [extracellular space] ⇌ D-Galactose [periplasm]

93. D-galactose transport via ABC system, periplasmatic (GALabcpp), EC 3.6.3.17
   ATP [cytosol] + D-Galactose [periplasm] + H2O [cytosol] → ADP [cytosol] + D-Galactose [cytosol] + H+ [cytosol] + phosphate [cytosol]

94. Galactose Transport (Uniport), periplasmatic (GALt1rpp)
   D-Galactose [periplasm] ⇌ D-Galactose [cytosol]

95. D-Glucosamine diffusion extracellular to periplasm (GAMtex)
   D-Glucosamine [extracellular space] ⇌ D-Glucosamine [periplasm]

96. D-glucosamine transport via PEP:Pyr PTS, periplasmatic (GAMptspp)
   D-Glucosamine [periplasm] + Phosphoenolpyruvate [cytosol] → D-Glucosamine 6-phosphate [cytosol] + Pyruvate [cytosol]

97. D-glucose diffusion extracellular to periplasm (GLC_Dtex)
   D-glucose [extracellular space] ⇌ D-glucose [periplasm]

98. D-glucose transport via ABC system, periplasmatic (GLCabcpp), EC 3.6.3.17
   ATP [cytosol] + D-glucose [periplasm] + H2O [cytosol] → ADP [cytosol] + D-glucose [cytosol] + H+ [cytosol] + phosphate [cytosol]

99. D-glucose transport via PEP:Pyr PTS, periplasmatic (GLCptspp)
   D-glucose [periplasm] + Phosphoenolpyruvate [cytosol] → D-Glucose 6-phosphate [cytosol] + Pyruvate [cytosol]

100. L-glutamate diffusion extracellular to periplasm (GLU_Ltex)
   L-glutamate [extracellular space] ⇌ L-glutamate [periplasm]

101. Glycyl-L-asparagine diffusion extracellular to periplasm (GLYASNtex)
   Glycyl-L-asparagine [extracellular space] ⇌ Glycyl-L-asparagine [periplasm]

102. Glycyl-L-asparagine transport via ABC system, periplasmatic (GLYASNabcpp)
   ATP [cytosol] + Glycyl-L-asparagine [periplasm] + H2O [cytosol] → ADP [cytosol] + Glycyl-L-asparagine [cytosol] + H+ [cytosol] + phosphate [cytosol]

103. Glycyl-L-aspartate diffusion extracellular to periplasm (GLYASPtex)
   Glycyl-L-aspartate [extracellular space] ⇌ Glycyl-L-aspartate [periplasm]

104. Glycyl-L-aspartate transport via ABC system, periplasmatic (GLYASPabcpp)
   ATP [cytosol] + Glycyl-L-aspartate [periplasm] + H2O [cytosol] → ADP [cytosol] + Glycyl-L-aspartate [cytosol] + H+ [cytosol] + phosphate [cytosol]

105. Gly-Cys diffusion extracellular to periplasm (GLYCYStex)
   Gly-Cys [extracellular space] ⇌ Gly-Cys [periplasm]

106. Gly-Cys ABC transporter, periplasmatic (GLYCYSabcpp)
   ATP [cytosol] + Gly-Cys [periplasm] + H2O [cytosol] → ADP [cytosol] + Gly-Cys [cytosol] + H+ [cytosol] + phosphate [cytosol]

107. Glycerol diffusion extracellular to periplasm (GLYCtex)
   Glycerol [extracellular space] ⇌ Glycerol [periplasm]

108. Glycerol Transport via Channel, periplasmatic (GLYCtpp)
   Glycerol [cytosol] ⇌ Glycerol [periplasm]

109. Glycyl-L-glutamine diffusion extracellular to periplasm (GLYGLNtex)
   Glycyl-L-glutamine [extracellular space] ⇌ Glycyl-L-glutamine [periplasm]

110. Glycyl-L-glutamine transport via ABC system, periplasmatic (GLYGLNabcpp)
   ATP [cytosol] + Glycyl-L-glutamine [periplasm] + H2O [cytosol] → ADP [cytosol] + Glycyl-L-glutamine [cytosol] + H+ [cytosol] + phosphate [cytosol]

111. Glycyl-L-glutamate diffusion extracellular to periplasm (GLYGLUtex)
   Glycyl-L-glutamate [extracellular space] ⇌ Glycyl-L-glutamate [periplasm]

112. Glycyl-L-glutamate transport via ABC system, periplasmatic (GLYGLUabcpp)
   ATP [cytosol] + Glycyl-L-glutamate [periplasm] + H2O [cytosol] → ADP [cytosol] + Glycyl-L-glutamate [cytosol] + H+ [cytosol] + phosphate [cytosol]

113. Glycylleucine diffusion extracellular to periplasm (GLYLEUtex)
   Glycylleucine [extracellular space] ⇌ Glycylleucine [periplasm]

114. Transport of Glycylleucine by the Apical Pept1 Amino Acid Transporters, periplasmatic (GLYLEUPEPT1tcpp)
   Glycylleucine [periplasm] + H+ [periplasm] → Glycylleucine [cytosol] + H+ [cytosol]

115. Glycyl-L-methionine diffusion extracellular to periplasm (GLYMETtex)
   Glycyl-L-methionine [extracellular space] ⇌ Glycyl-L-methionine [periplasm]

116. Glycyl-L-methionine transport via ABC system, periplasmatic (GLYMETabcpp)
   ATP [cytosol] + Glycyl-L-methionine [periplasm] + H2O [cytosol] → ADP [cytosol] + Glycyl-L-methionine [cytosol] + H+ [cytosol] + phosphate [cytosol]

117. Glycylphenylalanine diffusion extracellular to periplasm (GLYPHEtex)
   Glycylphenylalanine [extracellular space] ⇌ Glycylphenylalanine [periplasm]

118. Glycyl-L-phenylalanine transport via ABC system, periplasmatic (GLYPHEabcpp)
   ATP [cytosol] + Glycylphenylalanine [periplasm] + H2O [cytosol] → ADP [cytosol] + Glycylphenylalanine [cytosol] + H+ [cytosol] + phosphate [cytosol]

119. Glycylproline diffusion extracellular to periplasm (GLYPROtex)
   Glycylproline [extracellular space] ⇌ Glycylproline [periplasm]

120. Glycyl-L-proline transport via ABC system, periplasmatic (GLYPROabcpp)
   ATP [cytosol] + Glycylproline [periplasm] + H2O [cytosol] → ADP [cytosol] + Glycylproline [cytosol] + H+ [cytosol] + phosphate [cytosol]

121. Glycyl-L-tyrosine diffusion extracellular to periplasm (GLYTYRtex)
   Glycyl-L-tyrosine [extracellular space] ⇌ Glycyl-L-tyrosine [periplasm]

122. Glycyl-L-tyrosine transport via ABC system, periplasmatic (GLYTYRabcpp)
   ATP [cytosol] + Glycyl-L-tyrosine [periplasm] + H2O [cytosol] → ADP [cytosol] + Glycyl-L-tyrosine [cytosol] + H+ [cytosol] + phosphate [cytosol]

123. GlcNAc-alpha-1,4-Core 1 diffusion extracellular to periplasm (GNCORE1tex)
   GlcNAc-alpha-1,4-Core 1 [extracellular space] ⇌ GlcNAc-alpha-1,4-Core 1 [periplasm]

124. GlcNAc-alpha-1,4-Core 2 diffusion extracellular to periplasm (GNCORE2tex)
   GlcNAc-alpha-1,4-Core 2 [extracellular space] ⇌ GlcNAc-alpha-1,4-Core 2 [periplasm]

125. Water diffusion extracellular to periplasm (H2Otex)
   H2O [extracellular space] ⇌ H2O [periplasm]

126. H2O Transport via Diffusion, periplasmatic (H2Otpp)
   H2O [periplasm] ⇌ H2O [cytosol]

127. Mercury (Hg+2) ABC transporter, periplasmatic (HG2abcpp)
   ATP [cytosol] + H2O [cytosol] + Hg2+ [cytosol] → ADP [cytosol] + H+ [cytosol] + Hg2+ [periplasm] + phosphate [cytosol]

128. Hg2+ diffusion extracellular to periplasm (HG2tex)
   Hg2+ [extracellular space] ⇌ Hg2+ [periplasm]

129. proton diffusion extracellular to periplasm (Htex)
   H+ [extracellular space] ⇌ H+ [periplasm]

130. Indole diffusion extracellular to periplasm (INDOLEtex)
   Indole [extracellular space] ⇌ Indole [periplasm]

131. Indole transport via proton symport, reversible, periplasmatic (INDOLEt2rpp)
   H+ [periplasm] + Indole [periplasm] ⇌ H+ [cytosol] + Indole [cytosol]

132. potassium diffusion extracellular to periplasm (Ktex)
   potassium [extracellular space] ⇌ potassium [periplasm]

133. potassium transport via uniport reversible (facilitated diffusion), periplasmatic (Kt1rpp)
   potassium [periplasm] ⇌ potassium [cytosol]

134. potassium proton antiporter irreversible, periplasmatic (Kt3pp)
   H+ [periplasm] + potassium [cytosol] → H+ [cytosol] + potassium [periplasm]

135. Lactulose diffusion extracellular to periplasm (LACTLtex)
   Lactulose [extracellular space] ⇌ Lactulose [periplasm]

136. Lactulose transport via proton symport, periplasmatic (LACTLtpp)
   H+ [periplasm] + Lactulose [periplasm] ⇌ H+ [cytosol] + Lactulose [cytosol]

137. D-lactate diffusion extracellular to periplasm (LAC_Dtex)
   D-lactate [extracellular space] ⇌ D-lactate [periplasm]

138. D-Lactate Transport via Proton Symport, periplasmatic (D_LACt2pp)
   H+ [periplasm] + D-lactate [periplasm] ⇌ H+ [cytosol] + D-lactate [cytosol]

139. L-lysine diffusion extracellular to periplasm (LYS_Ltex)
   L-lysine [extracellular space] ⇌ L-lysine [periplasm]

140. L-lysine reversible transport via proton symport, periplasmatic (LYSt2rpp)
   H+ [periplasm] + L-lysine [periplasm] ⇌ H+ [cytosol] + L-lysine [cytosol]

141. Maltose diffusion extracellular to periplasm (MALTtex)
   Maltose [extracellular space] ⇌ Maltose [periplasm]

142. maltose transport via PEP:Pyr PTS, periplasmatic (MALTptspp)
   Maltose [periplasm] + Phosphoenolpyruvate [cytosol] → Maltose 6-phosphate [cytosol] + Pyruvate [cytosol]

143. mannotriose (beta-1,4) diffusion extracellular to periplasm (MANTRtex)
   mannotriose (beta-1,4) [extracellular space] ⇌ mannotriose (beta-1,4) [periplasm]

144. mannotriose transport via ABC transporter, periplasmatic (MANTRabcpp)
   ATP [cytosol] + H2O [cytosol] + mannotriose (beta-1,4) [periplasm] → ADP [cytosol] + H+ [cytosol] + mannotriose (beta-1,4) [cytosol] + phosphate [cytosol]

145. D-Mannose diffusion extracellular to periplasm (MANtex)
   D-Mannose [extracellular space] ⇌ D-Mannose [periplasm]

146. D-mannose transport via PEP:Pyr PTS, periplasmatic (MANptspp)
   D-Mannose [periplasm] + Phosphoenolpyruvate [cytosol] → D-Mannose 6-phosphate [cytosol] + Pyruvate [cytosol]

147. L-methionyl-L-alanine diffusion extracellular to periplasm (METALAtex)
   L-methionyl-L-alanine [extracellular space] ⇌ L-methionyl-L-alanine [periplasm]

148. L-methionyl-L-alanine transport via ABC system, periplasmatic (METALAabcpp)
   ATP [cytosol] + H2O [cytosol] + L-methionyl-L-alanine [periplasm] → ADP [cytosol] + H+ [cytosol] + L-methionyl-L-alanine [cytosol] + phosphate [cytosol]

149. L-methionine diffusion extracellular to periplasm (MET_Ltex)
   L-methionine [extracellular space] ⇌ L-methionine [periplasm]

150. L-methionine reversible transport via proton symport, periplasmatic (METt2rpp)
   H+ [periplasm] + L-methionine [periplasm] ⇌ H+ [cytosol] + L-methionine [cytosol]

151. magnesium diffusion extracellular to periplasm (MG2tex)
   magnesium [extracellular space] ⇌ magnesium [periplasm]

152. magnesium transport via ABC system, periplasmatic (MG2abcpp)
   ATP [cytosol] + H2O [cytosol] + magnesium [periplasm] → ADP [cytosol] + H+ [cytosol] + magnesium [cytosol] + phosphate [cytosol]

153. magnesium transport in/out via permease (no H+), periplasmatic (MGt5pp)
   magnesium [cytosol] ⇌ magnesium [periplasm]

154. Menaquinone Secretion/ Uptake (Menaquinone 8), periplasmatic (MK8tpp)
   Menaquinone 8 [cytosol] ⇌ Menaquinone 8 [periplasm]

155. Menaquinone 8 diffusion extracellular to periplasm (MQN8tex)
   Menaquinone 8 [extracellular space] ⇌ Menaquinone 8 [periplasm]

156. Mn2+ diffusion extracellular to periplasm (MN2tex)
   Mn2+ [extracellular space] ⇌ Mn2+ [periplasm]

157. manganese transport via ABC system, periplasmatic (MNabcpp)
   ATP [cytosol] + H2O [cytosol] + Mn2+ [periplasm] → ADP [cytosol] + H+ [cytosol] + Mn2+ [cytosol] + phosphate [cytosol]

158. D-Mannitol diffusion extracellular to periplasm (MNLtex)
   D-Mannitol [extracellular space] ⇌ D-Mannitol [periplasm]

159. mannitol transport via PEP:Pyr PTS, periplasmatic (MNLptspp)
   D-Mannitol [periplasm] + Phosphoenolpyruvate [cytosol] → D-Mannitol 1-phosphate [cytosol] + Pyruvate [cytosol]

160. Transport of Thf, Extracellular , periplasmatic (MTHFTepp)
   5-Methyltetrahydrofolate [cytosol] → 5-Methyltetrahydrofolate [periplasm]

161. Nicotinic acid transport by proton symport reversible, periplasmatic (NACt2rpp)
   H+ [cytosol] + Nicotinate [cytosol] ⇌ H+ [periplasm] + Nicotinate [periplasm]

162. Nicotinate diffusion extracellular to periplasm (NACtex)
   Nicotinate [extracellular space] ⇌ Nicotinate [periplasm]

163. Nitrosochloramphenicol diffusion extracellular to periplasm (NCHLPHNCLtex)
   Nitrosochloramphenicol [extracellular space] ⇌ Nitrosochloramphenicol [periplasm]

164. Nitrosochloramphenicol transport, reversible, hypothetical reaction, periplasmatic (tNCAPpp)
   Nitrosochloramphenicol [periplasm] ⇌ Nitrosochloramphenicol [cytosol]

165. Transport of Ammonium ion, periplasmatic (NH4tbpp)
   Ammonium [periplasm] ⇌ Ammonium [cytosol]

166. Ammonium diffusion extracellular to periplasm (NH4tex)
   Ammonium [extracellular space] ⇌ Ammonium [periplasm]

167. Nitrazepam, Benzalin, Neozepam diffusion extracellular to periplasm (NZPtex)
   Nitrazepam, Benzalin, Neozepam [extracellular space] ⇌ Nitrazepam, Benzalin, Neozepam [periplasm]

168. Nitrazepam transport, reversible, hypothetical reaction, periplasmatic (tNZPpp)
   Nitrazepam, Benzalin, Neozepam [periplasm] ⇌ Nitrazepam, Benzalin, Neozepam [cytosol]

169. O2 diffusion extracellular to periplasm (O2tex)
   O2 [extracellular space] ⇌ O2 [periplasm]

170. O2 Transport (Diffusion), periplasmatic (O2tpp)
   O2 [periplasm] ⇌ O2 [cytosol]

171. Lead diffusion extracellular to periplasm (PBtex)
   Lead [extracellular space] ⇌ Lead [periplasm]

172. Lead (Pb+2) ABC transporter, periplasmatic (PBtpp)
   ATP [cytosol] + H2O [cytosol] + Lead [cytosol] → ADP [cytosol] + H+ [cytosol] + Lead [periplasm] + phosphate [cytosol]

173. p-Cresol diffusion extracellular to periplasm (PCRESOLtex)
   p-Cresol [extracellular space] ⇌ p-Cresol [periplasm]

174. p-cresol transport via proton symport, periplasmatic (PCRESOLt2rpp)
   H+ [periplasm] + p-Cresol [periplasm] ⇌ H+ [cytosol] + p-Cresol [cytosol]

175. Protoheme diffusion extracellular to periplasm (PHEMEtex)
   Protoheme [extracellular space] ⇌ Protoheme [periplasm]

176. Heme transport via ABC system, periplasmatic (HEMEtipp)
   ATP [cytosol] + H2O [cytosol] + Protoheme [periplasm] → ADP [cytosol] + H+ [cytosol] + Protoheme [cytosol] + phosphate [cytosol]

177. L-phenylalanine diffusion extracellular to periplasm (PHE_Ltex)
   L-phenylalanine [extracellular space] ⇌ L-phenylalanine [periplasm]

178. Pimelate diffusion extracellular to periplasm (PIMEtex)
   Pimelate [extracellular space] ⇌ Pimelate [periplasm]

179. pimelate transport via diffusion, reversible, periplasmatic (PIMEtrpp)
   Pimelate [periplasm] ⇌ Pimelate [cytosol]

180. phosphate transport via ABC system, periplasmatic (PIabcpp)
   ATP [cytosol] + H2O [cytosol] + phosphate [periplasm] → ADP [cytosol] + H+ [cytosol] + 2 phosphate [cytosol]

181. Transport of Orthophosphate, periplasmatic (PIt6bpp)
   H+ [periplasm] + phosphate [periplasm] ⇌ H+ [cytosol] + phosphate [cytosol]

182. hydrogenphosphate diffusion extracellular to periplasm (PItex)
   phosphate [extracellular space] ⇌ phosphate [periplasm]

183. Propionate transport via proton symport reversible, periplasmatic (PPAt2rpp)
   H+ [cytosol] + Propionate [cytosol] ⇌ H+ [periplasm] + Propionate [periplasm]

184. propionate diffusion extracellular to periplasm (PPAtex)
   Propionate [extracellular space] ⇌ Propionate [periplasm]

185. Diphosphate export via proton symport, periplasmatic (PPIt2epp)
   H+ [cytosol] + Diphosphate [cytosol] → H+ [periplasm] + Diphosphate [periplasm]

186. Diphosphate diffusion extracellular to periplasm (PPItex)
   Diphosphate [extracellular space] ⇌ Diphosphate [periplasm]

187. Ubiquinone-8 uptake via ABC transporter, periplasmatic (Q8abcpp)
   ATP [cytosol] + H2O [cytosol] + Ubiquinone-8 [periplasm] → ADP [cytosol] + H+ [cytosol] + phosphate [cytosol] + Ubiquinone-8 [cytosol]

188. Ubiquinone-8 diffusion extracellular to periplasm (Q8tex)
   Ubiquinone-8 [extracellular space] ⇌ Ubiquinone-8 [periplasm]

189. R406 diffusion extracellular to periplasm (R406tex)
   R406 [extracellular space] ⇌ R406 [periplasm]

190. R788 (Fostamatinib) diffusion extracellular to periplasm (R788tex)
   R788 (Fostamatinib) [extracellular space] ⇌ R788 (Fostamatinib) [periplasm]

191. Salicin diffusion extracellular to periplasm (SALCNtex)
   Salicin [extracellular space] ⇌ Salicin [periplasm]

192. salicin transport via PEP:Pyr PTS, periplasmatic (SALCptspp)
   Phosphoenolpyruvate [cytosol] + Salicin [periplasm] → Pyruvate [cytosol] + Salicin 6-phosphate [cytosol]

193. D-glucitol diffusion extracellular to periplasm (SBT_Dtex)
   D-glucitol [extracellular space] ⇌ D-glucitol [periplasm]

194. D sorbitol transport via PEPPyr PTS, periplasmatic (SBTptspp)
   Phosphoenolpyruvate [cytosol] + D-glucitol [periplasm] → Pyruvate [cytosol] + D-Sorbitol 6-phosphate [cytosol]

195. L-serine diffusion extracellular to periplasm (SER_Ltex)
   L-serine [extracellular space] ⇌ L-serine [periplasm]

196. L-serine reversible transport via proton symport, periplasmatic (SERt2rpp)
   H+ [periplasm] + L-serine [periplasm] ⇌ H+ [cytosol] + L-serine [cytosol]

197. protein-linked serine or threonine residue (O-glycosylation site) diffusion extracellular to periplasm (SER_THRtex)
   protein-linked serine or threonine residue (O-glycosylation site) [extracellular space] ⇌ protein-linked serine or threonine residue (O-glycosylation site) [periplasm]

198. sulfate diffusion extracellular to periplasm (SO4tex)
   sulfate [extracellular space] ⇌ sulfate [periplasm]

199. sulfate transport in via proton symport, periplasmatic (SO4t2pp)
   H+ [periplasm] + sulfate [periplasm] ⇌ H+ [cytosol] + sulfate [cytosol]

200. Spermidine diffusion extracellular to periplasm (SPMDtex)
   Spermidine [extracellular space] ⇌ Spermidine [periplasm]

201. spermidine transport via ABC system, periplasmatic (SPMDabcpp), EC 3.6.3.31
   ATP [cytosol] + H2O [cytosol] + Spermidine [periplasm] → ADP [cytosol] + H+ [cytosol] + phosphate [cytosol] + Spermidine [cytosol]

202. sialyl-Tn antigen diffusion extracellular to periplasm (STN_ANTIGENtex)
   sialyl-Tn antigen [extracellular space] ⇌ sialyl-Tn antigen [periplasm]

203. sialyl-T antigen diffusion extracellular to periplasm (ST_ANTIGENtex)
   sialyl-T antigen [extracellular space] ⇌ sialyl-T antigen [periplasm]

204. Succinate diffusion extracellular to periplasm (SUCCtex)
   Succinate [extracellular space] ⇌ Succinate [periplasm]

205. succinate transport via proton symport, periplasmatic (SUCCt2rpp)
   H+ [periplasm] + Succinate [periplasm] ⇌ H+ [cytosol] + Succinate [cytosol]

206. Sucrose diffusion extracellular to periplasm (SUCRtex)
   Sucrose [extracellular space] ⇌ Sucrose [periplasm]

207. sucrose transport via PEP:Pyr PTS, periplasmatic (SUCptspp)
   Phosphoenolpyruvate [cytosol] + Sucrose [periplasm] → Pyruvate [cytosol] + Sucrose 6-phosphate [cytosol]

208. Tetrahydrofolate secretion, periplasmatic (THFtepp)
   5,6,7,8-Tetrahydrofolate [cytosol] → 5,6,7,8-Tetrahydrofolate [periplasm]

209. 5,6,7,8-Tetrahydrofolate diffusion extracellular to periplasm (THFtex)
   5,6,7,8-Tetrahydrofolate [extracellular space] ⇌ 5,6,7,8-Tetrahydrofolate [periplasm]

210. L-threonine diffusion extracellular to periplasm (THR_Ltex)
   L-threonine [extracellular space] ⇌ L-threonine [periplasm]

211. L-threonine reversible transport via proton symport, periplasmatic (THRt2rpp)
   H+ [periplasm] + L-threonine [periplasm] ⇌ H+ [cytosol] + L-threonine [cytosol]

212. Tn antigen diffusion extracellular to periplasm (TN_ANTIGENtex)
   Tn antigen [extracellular space] ⇌ Tn antigen [periplasm]

213. Trehalose diffusion extracellular to periplasm (TREtex)
   Trehalose [extracellular space] ⇌ Trehalose [periplasm]

214. trehalose transport via PEP:Pyr PTS, periplasmatic (TREptspp), EC 2.7.1.69
   Phosphoenolpyruvate [cytosol] + Trehalose [periplasm] → Pyruvate [cytosol] + alpha,alpha-Trehalose 6-phosphate [cytosol]

215. T antigen (core 1) diffusion extracellular to periplasm (T_ANTIGENtex)
   T antigen (core 1) [extracellular space] ⇌ T antigen (core 1) [periplasm]

216. uracil diffusion extracellular to periplasm (URAtex)
   uracil [extracellular space] ⇌ uracil [periplasm]

217. uracil transport in via proton symport, periplasmatic (URAt2pp)
   H+ [periplasm] + uracil [periplasm] → H+ [cytosol] + uracil [cytosol]

218. aldehydo-D-xylose diffusion extracellular to periplasm (XYL_Dtex)
   aldehydo-D-xylose [extracellular space] ⇌ aldehydo-D-xylose [periplasm]

219. D-Xylose Reversible Transport, periplasmatic (XYLtpp)
   aldehydo-D-xylose [periplasm] ⇌ aldehydo-D-xylose [cytosol]

220. Zinc diffusion extracellular to periplasm (ZN2tex)
   Zinc [extracellular space] ⇌ Zinc [periplasm]

221. zinc transport via ABC system, periplasmatic (ZNabcpp), EC 3.6.3.5
   ATP [cytosol] + H2O [cytosol] + Zinc [periplasm] → ADP [cytosol] + H+ [cytosol] + phosphate [cytosol] + Zinc [cytosol]